Pyrimidine metabolism in an organism or community that the file does not name
Subsystem of B_fragilis_HM_711 (behzadk/ParaGEM), a genome-scale metabolic model of an organism or community that the file does not name. It holds 3 reactions and 3 genes.
The model file names no subsystems; reactions are grouped by the subsystem or pathway that their identifiers have in BiGG, VMH, KEGG or MetaCyc, so a group may be only a fragment of its pathway.

reaction | equation | compartment | EC | gene rule | PMID
DCMP deaminase | DCMP + H+ + H2O <=> DUMP + Ammonium | cytosol | 3.5.4.12 | EIY95606_1 | -
ITP:cytidine 5'-phosphotransferase | Cytidine + ITP => CMP + H+ + IDP | cytosol | 2.7.1.48 | EIY92128_1 | -
Uridine kinase (ITP:Uridine) | ITP + Uridine => H+ + IDP + UMP | cytosol | 2.7.1.48 | EIY88942_1 or EIY92128_1 | -